Cardiolipin Biosynthesis CL(16:0/16:0/18:2(9Z,11Z)/20:4(5Z,8Z,11Z,14Z)) (SMP0205966)

Organism: Homo sapiens
Category: Metabolite Pathway / Metabolic

Description:
Cardiolipin (CL) is an important component of the inner mitochondrial membrane where it constitutes about 20% of the total lipid composition. It is essential for the optimal function of numerous enzymes that are involved in mitochondrial energy metabolism (Wikipedia). Cardiolipin biosynthesis occurs mainly in the mitochondria, but there also exists an alternative synthesis route for CDP-diacylglycerol that takes place in the endoplasmic reticulum. This second route may supplement this pathway. All membrane-localized enzymes are coloured dark green in the image. First, dihydroxyacetone phosphate (or glycerone phosphate) from glycolysis is used by the cytosolic enzyme glycerol-3-phosphate dehydrogenase [NAD(+)] to synthesize sn-glycerol 3-phosphate. Second, the mitochondrial outer membrane enzyme glycerol-3-phosphate acyltransferase esterifies an acyl-group to the sn-1 position of sn-glycerol 3-phosphate to form 1-acyl-sn-glycerol 3-phosphate (lysophosphatidic acid or LPA). Third, the enzyme 1-acyl-sn-glycerol-3-phosphate acyltransferase converts LPA into phosphatidic acid (PA or 1,2-diacyl-sn-glycerol 3-phosphate) by esterifying an acyl-group to the sn-2 position of the glycerol backbone. PA is then transferred to the inner mitochondrial membrane to continue cardiolipin synthesis. Fourth, magnesium-dependent phosphatidate cytidylyltransferase catalyzes the conversion of PA into CDP-diacylglycerol. Fifth, CDP-diacylglycerol--glycerol-3-phosphate 3-phosphatidyltransferase synthesizes phosphatidylglycerophosphate (PGP). Sixth, phosphatidylglycerophosphatase and protein-tyrosine phosphatase dephosphorylates PGP to form phosphatidylglycerol (PG). Last, cardiolipin synthase catalyzes the synthesis of cardiolipin by transferring a phosphatidyl group from a second CDP-diacylglycerol to PG. It requires a divalent metal cation cofactor.

Reactions among these elements:
1. Dihydroxyacetone phosphate + NADH => Glycerol 3-phosphate + NAD; enzyme: Glycerol-3-phosphate dehydrogenase [NAD(+)], cytoplasmic (GPD1)
2. LysoPA(16:0/0:0) => PA(16:0/16:0); enzyme: Phosphatidate cytidylyltransferase 2
3. Cytidine triphosphate + PA(16:0/16:0) => Pyrophosphate + CDP-DG(16:0/16:0); enzyme: Phosphatidate cytidylyltransferase 2 (CDS2)
4. CDP-DG(16:0/16:0) => PGP(16:0/16:0); enzyme: CDP-diacylglycerol--glycerol-3-phosphate 3-phosphatidyltransferase, mitochondrial (PGS1)
5. PGP(16:0/16:0) => PG(16:0/16:0); enzyme: Phosphatidylglycerophosphatase and protein-tyrosine phosphatase 1 (PTPMT1)
6. PGP(16:0/16:0) + Water => PG(16:0/16:0) + Phosphate; enzyme: Phosphatidylglycerophosphatase and protein-tyrosine phosphatase 1 (PTPMT1)
7. CDP-DG(16:0/16:0) + Glycerol 3-phosphate => PGP(16:0/16:0) + Cytidine monophosphate; enzyme: CDP-diacylglycerol--glycerol-3-phosphate 3-phosphatidyltransferase, mitochondrial (PGS1)

Proteins:
Glycerol-3-phosphate dehydrogenase [NAD(+)], cytoplasmic (GPD1, P21695); 1-Acyl-sn-glycerol-3-phosphate acyltransferase epsilon (AGPAT5, Q9NUQ2); Phosphatidate cytidylyltransferase 2 (CDS2, O95674); CDP-diacylglycerol--glycerol-3-phosphate 3-phosphatidyltransferase, mitochondrial (PGS1, Q32NB8); Phosphatidylglycerophosphatase and protein-tyrosine phosphatase 1 (PTPMT1, Q8WUK0); Cardiolipin synthase (CRLS1, Q9UJA2); Glycerol-3-phosphate acyltransferase

Genes in the diagram:
GPAM

Metabolites:
CDP-DG(16:0/16:0); Coenzyme A; Cytidine monophosphate; Cytidine triphosphate; Dihydroxyacetone phosphate; Glycerol 3-phosphate; Hydrogen Ion; LysoPA(16:0/0:0); NAD; NADH; PA(16:0/16:0); PG(16:0/16:0); PGP(16:0/16:0); Phosphate; Pyrophosphate; Water

References:
PMID 16678169, PMID 21173190, PMID 22409430, PMID 18238778, PMID 16460752, PMID 24549054, PMID 7772607, PMID 14702039, PMID 17974005